Lipopolysaccharide Biosynthesis   Recycling in an organism or community that the file does not name
Subsystem of iECABU_c1320 (pascalaldo/bigg_models_data), a genome-scale metabolic model of an organism or community that the file does not name. It holds 8 reactions and 4 genes.

- R1 glucosyl inner core oligosaccharide lipid A with laurate + UDPglucose => UDP + H+ + R1 glucosyl glucosyl inner core oligosaccharide lipid A with laurate in the cytosol. glucosyltransferase I LPS R1 core synthesis, encoded by ECABU_c40640.
- UDPgalactose + R1 glucosyl glucosyl glucosyl inner core oligosaccharide lipid A with laurate => UDP + H+ + R1 galactosyl glucosyl glucosyl glucosyl inner core oligosaccharide lipid A with laurate in the cytosol. galactosyltransferase I LPS R1 core synthesis, encoded by ECABU_c40670.
- UDPgalactose + R1 galactosyl glucosyl glucosyl glucosyl inner core oligosaccharide lipid A with laurate => UDP + H+ + core oligosaccharide lipid A with laurate in the cytosol. galactosyltransferase II LPS R1 core synthesis, encoded by ECABU_c40650.
- heptosyl phospho heptosyl heptosyl kdo2 lipidA with laurate + ATP => ADP + H+ + R1 inner core oligosaccharide lipid A E coli with laurate in the cytosol. LPS heptose kinase II LPS core synthesis, encoded by ECABU_c40660.
- heptosyl phospho heptosyl heptosyl kdo2 lipidA + ATP => ADP + R1 inner core oligosaccharide lipid A E coli + H+ in the cytosol. LPS heptose kinase II LPS core synthesis, encoded by ECABU_c40660.
- UDPglucose + R1 glucosyl inner core oligosaccharide lipid A => UDP + H+ + R1 glucosyl glucosyl inner core oligosaccharide lipid A in the cytosol. glucosyltransferase I LPS R1 core synthesis, encoded by ECABU_c40640.
- UDPgalactose + R1 glucosyl glucosyl glucosyl inner core oligosaccharide lipid A => UDP + R1 galactosyl glucosyl glucosyl glucosyl inner core oligosaccharide lipid A + H+ in the cytosol. galactosyltransferase I LPS R1 core synthesis, encoded by ECABU_c40670.
- R1 galactosyl glucosyl glucosyl glucosyl inner core oligosaccharide lipid A + UDPgalactose => UDP + H+ + core oligosaccharide lipid A in the cytosol. galactosyltransferase II LPS R1 core synthesis, encoded by ECABU_c40650.

Genes: ECABU_c40640, ECABU_c40650, ECABU_c40670, ECABU_c40660